One subsystem of agita_genomic (mishakula-group/Dechloromonas_agitata_GSM), a genome-scale metabolic model of an organism or community that the file does not name: 3 reactions and 3 genes.

1. Pyruvaldehyde:NAD+ oxidoreductase, EC 1.2.1.22
   H2O-c0 + NAD-c0 + 2-Oxopropanal-c0 → 2 H+-c0 + Pyruvate-c0 + NADH-c0  (cytosol)
   Genes: NZ_KI912532_1_1338042_1336603 or NZ_KI912532_1_1972421_1970919
   KEGG R00203; MetaNetX MNXR106430

2. L-Fuculose-1-phosphate lactaldehyde-lyase, EC 4.1.2.17
   L-Fuculose1-phosphate-c0 ⇌ Glycerone-phosphate-c0 + L-Lactaldehyde-c0  (cytosol)
   Genes: NZ_KI912532_1_1818303_1817686
   KEGG R02262; MetaNetX MNXR99470

3. (S)-lactaldehyde:NAD+ oxidoreductase, EC 1.2.1.21
   H2O-c0 + NAD-c0 + L-Lactaldehyde-c0 → 2 H+-c0 + NADH-c0 + L-Lactate-c0  (cytosol)
   Genes: NZ_KI912532_1_1338042_1336603 or NZ_KI912532_1_1972421_1970919
   KEGG R01446; MetaNetX MNXR101018

Subsystem: lactate biosynthesis (archaea)